Biosynthesis of secondary metabolites - Nicotiana tabacum (common tobacco) (part 4 of 6)
KEGG pathway nta01110
Organism: Nicotiana tabacum (common tobacco) (Eukaryotes > Plants > Eudicots > Nightshade family)
The steps and any description are KEGG's general ones. This genome's genes are matched to them by orthology.

Further reactions
  Caffeate <=> Ferulate. S-Adenosyl-L-methionine + Caffeate <=> S-Adenosyl-L-homocysteine + Ferulate (R03366, EC 2.1.1.68). Catalysed by caffeic acid 3-O-methyltransferase / acetylserotonin O-methyltransferase / flavone 3'-O-methyltransferase: 107781704, 107786249, 107788038, 107793948, OMT, 107808034, 107809583, 142176773.
  Ferulate <=> Feruloyl-CoA. ATP + Ferulate + CoA <=> AMP + Diphosphate + Feruloyl-CoA (R02194, EC 6.2.1.12). Catalysed by 4-coumarate--CoA ligase: 107761111, 107761282, 107766072, 107767884, 107769758, 107785405, 107787414, 107790326, 107793030, 4CL2, 107797035, 107798422, 4CL1, 107803813, 107803965, 107810554, 107814113, 107815751, 107824957, 107826655, 107831218.
  4-Hydroxy-3-methoxy-benzaldehyde <=> Vanillylamine. 4-Hydroxy-3-methoxy-benzaldehyde + L-Alanine <=> Vanillylamine + Pyruvate (R12622, EC 2.6.1.119). Catalysed by vanillin aminotransferase: 107759660.
  (6E)-8-Methylnon-6-enoyl-CoA + Vanillylamine <=> Capsaicin. (6E)-8-Methylnon-6-enoyl-CoA + Vanillylamine <=> Capsaicin + CoA (R12626, EC 2.3.2.35). Catalysed by capsaicin synthase: 107792171.
  5-Hydroxyferuloyl-CoA <=> 5-Hydroxyconiferaldehyde. 5-Hydroxyferuloyl-CoA + NADPH + H+ <=> 5-Hydroxyconiferaldehyde + CoA + NADP+ (R06569, EC 1.2.1.44). Catalysed by cinnamoyl-CoA reductase: 107767921, 107768715, 107815050, 107816628.
  5-Hydroxyconiferaldehyde <=> 5-Hydroxyconiferyl alcohol. 5-Hydroxyconiferaldehyde + NADPH + H+ <=> 5-Hydroxyconiferyl alcohol + NADP+ (R06570, EC 1.1.1.195). Catalysed by cinnamyl-alcohol dehydrogenase: 107763167, CAD14, 107791120, 107791967, 107792503, 107798963, 107799691, 107813287, CAD19, 107823362; cinnamyl-alcohol dehydrogenase: 107771114, 107784062, 107788434, 107789497, 107797120, 107798749.
  5-Hydroxyconiferyl alcohol <=> Sinapyl alcohol. 5-Hydroxyconiferyl alcohol + S-Adenosyl-L-methionine <=> Sinapyl alcohol + S-Adenosyl-L-homocysteine (R06577, EC 2.1.1.68). Catalysed by caffeic acid 3-O-methyltransferase / acetylserotonin O-methyltransferase / flavone 3'-O-methyltransferase: 107781704, 107786249, 107788038, 107793948, OMT, 107808034, 107809583, 142176773.
  Sinapyl alcohol <=> Syringyl lignin (R03919, EC 1.11.1.7). Catalysed by peroxidase: 107758994, 107759554, 107759988, 107760781, 107760860, 107761201, 107761202, 107761204, 107761316, 107761359, 107762405, 107762615, NtPOX2 (107762727), 107762756, 107763371, 107765489, 107765515, 107765849, 107765883, 107766025, 107766070, 107766775, 107766849, 107767061, 107767062, 107767275, 107767292, 107767390, 107767816, 107768198, 107768677, 107768891, 107769001, 107769244, 107770279, 107770624, 107770743, 107770948, 107770988, 107771165, 107772308, 107772390, 107772520, peroxidase (107773042), 107774173, 107775196, 107775490, 107776183, 107776189, 107776268, 107776270, 107776863, 107776899, 107777026, 107777164, 107777207, 107777216, 107777482, 107777661, 107778124, 107778928, 107778977, 107779527, 107779768, 107779962, 107780913, 107781143, PER4-9 (107782784), 107782876, 107782926, 107782985, 107783272, 107784126, 107784462, 107784515, 107784680, 107785114, 107785292, 107785744, 107786050, 107786414, 107786793, 107786855, 107787136, 107787258, 107787308, peroxidase (107788452), 107790005, 107790131, 107790346, 107791473, 107792316, 107792574, 107792575, 107793261, 107793453, 107793463, 107793661, 107793665, 107793805, 107793895, 107794019, 107794273, 107794292, 107794446, 107794678, 107794830, 107794907, 107795596, 107795909, 107796070, 107796071, 107796073, 107796338, 107796640, 107796839, 107797534, 107797651, 107797731, 107798000, 107798103, 107799209, 107799807, 107800469, 107800743, 107801381, 107801566, 107802038, peroxidase (107803841), 107804029, 107804614, 107804632, 107804876, 107805162, 107806372, 107806425, 107807056, 107807567, 107807967, 107808758, PER9-6 (107808759), 107808890, 107808896, 107809480, 107809481, 107810284, 107810395, 107810411, 107810671, 107812376, 107812817, 107813617, 107813838, 107814038, 107814106, 107814252, 107815344, 107815364, 107816323, 107816368, NtPOX1 (107816453), 107817021, 107818912, 107819395, 107819914, 107820136, 107820307, 107820554, 107821295, 107821570, 107822686, 107822799, 107823423, 107823597, 107823843, 107824082, 107824314, peroxidase (107825099), 107825319, 107826273, 107826400, 107826401, 107826490, 107827231, 107828945, 107828946, 107829648, 107829870, 107830366, TOPA (107830487), 107830975, 107831769, 107831771, 107831772, 107831773, 107831775, 107831776, 107831777, 107832240, 142161820, 142166576, 142168416, 142168417, 142170394, 142170591, 142171363, 142171367, 142177463, 142177484, 142177485, 142177486, 142177492, 142177493, 142178995, 142180245, 142181273, 142181274, 142181275; peroxiredoxin 6: 107810138, 107823604.
  5-Hydroxyferuloyl-CoA <=> Sinapoyl-CoA. 5-Hydroxyferuloyl-CoA + S-Adenosyl-L-methionine <=> Sinapoyl-CoA + S-Adenosyl-L-homocysteine (R06578, EC 2.1.1.104). Catalysed by caffeoyl-CoA O-methyltransferase: CCOAOMT5, 107772621, 107779684, CCOAOMT1, CCOAOMT4, CCOAOMT3, CCOAOMT2, 107792528, 107793671, 107795104, 107797097, 107799225, CCOAOMT6, 107815492, 107826706, 107832128.
  Feruloyl-CoA <=> 6-Hydroxyferuloyl-CoA. Feruloyl-CoA + 2-Oxoglutarate + Oxygen <=> 6-Hydroxyferuloyl-CoA + Succinate + CO2 (R11549, EC 1.14.11.61). Catalysed by feruloyl-CoA 6-hydroxylase: 107763182, 107770966, 107784295, 107785648, 107787977, 107788458, 107796566, 107803881, 107810699.
  Scopoletin <=> Scopolin. UDP-glucose + Scopoletin <=> UDP + Scopolin (R03594, EC 2.4.1.128). Catalysed by scopoletin glucosyltransferase: IS10a (107772220), 107784554, 107812653, 107825231, IS5a (107826982).
  Scopoletin <=> Fraxetin. Scopoletin + 2-Oxoglutarate + Oxygen <=> Fraxetin + Succinate + CO2 (R12222, EC 1.14.11.60). Catalysed by scopoletin 8-hydroxylase: 107766774, 107821681.
  Fraxetin <=> Sideretin. Fraxetin + [Reduced NADPH---hemoprotein reductase] + Oxygen <=> Sideretin + [Oxidized NADPH---hemoprotein reductase] + H2O (R12223, EC 1.14.14.164). Catalysed by fraxetin 5-hydroxylase: 107782393, 107790829.
  Ferulate <=> 5-Hydroxyferulic acid. Ferulate + NADPH + H+ + Oxygen <=> 5-Hydroxyferulic acid + NADP+ + H2O (R07440, EC 1.14.13.-). Catalysed by ferulate-5-hydroxylase: 107792945, CYP84A14v1, 107800782, 107811350.
  5-Hydroxyferulic acid <=> Sinapate. S-Adenosyl-L-methionine + 5-Hydroxyferulic acid <=> S-Adenosyl-L-homocysteine + Sinapate (R02379, EC 2.1.1.68). Catalysed by caffeic acid 3-O-methyltransferase / acetylserotonin O-methyltransferase / flavone 3'-O-methyltransferase: 107781704, 107786249, 107788038, 107793948, OMT, 107808034, 107809583, 142176773.
  Sinapate <=> Sinapoyl-CoA. ATP + Sinapate + CoA <=> AMP + Diphosphate + Sinapoyl-CoA (R02221, EC 6.2.1.12). Catalysed by 4-coumarate--CoA ligase: 107761111, 107761282, 107766072, 107767884, 107769758, 107785405, 107787414, 107790326, 107793030, 4CL2, 107797035, 107798422, 4CL1, 107803813, 107803965, 107810554, 107814113, 107815751, 107824957, 107826655, 107831218.
  5-Hydroxyferulic acid <=> 5-Hydroxyferuloyl-CoA. 5-Hydroxyferulic acid + CoA + ATP <=> 5-Hydroxyferuloyl-CoA + AMP + Diphosphate (R06583, EC 6.2.1.12). Catalysed by 4-coumarate--CoA ligase: 107761111, 107761282, 107766072, 107767884, 107769758, 107785405, 107787414, 107790326, 107793030, 4CL2, 107797035, 107798422, 4CL1, 107803813, 107803965, 107810554, 107814113, 107815751, 107824957, 107826655, 107831218.
  L-Tyrosine <=> 3,4-Dihydroxy-L-phenylalanine. Oxygen + 2 L-Tyrosine <=> 2 3,4-Dihydroxy-L-phenylalanine (R00031, EC 1.10.3.1). Catalysed by polyphenol oxidase: 107760231, 107767076, 107773093, 107780127, 107786520, 107787563, 107789348, 107802629, 107805360, 107810500, 107810501, 107811292, 107824883.
  3,4-Dihydroxy-L-phenylalanine <=> Dopamine. 3,4-Dihydroxy-L-phenylalanine <=> Dopamine + CO2 (R02080, EC 4.1.1.28). Catalysed by aromatic-L-amino-acid/L-tryptophan decarboxylase: 107788484, 107792430, 107816983, 107821692.
  Dopamine <=> 3,4-Dihydroxyphenylacetaldehyde. Dopamine + H2O + Oxygen <=> 3,4-Dihydroxyphenylacetaldehyde + Ammonia + Hydrogen peroxide (R04300, EC 1.4.3.21). Catalysed by primary-amine oxidase: 107759078, NtMPO2 (107763693), 107764910, 107767983, DAO1 (107768026), 107777119, 107778057, cuAO (107791110), 107795029, MPO1 (107807126), 107813960, 107832319.
  L-Tyrosine <=> 3-(4-Hydroxyphenyl)pyruvate. L-Tyrosine + 2-Oxoglutarate <=> 3-(4-Hydroxyphenyl)pyruvate + L-Glutamate (R00734, EC 2.6.1.1, 2.6.1.5, 2.6.1.9). Catalysed by aspartate aminotransferase, chloroplastic: 107763872, 107820992; tyrosine aminotransferase: 107776772, 107788787, 107789747, 107804312, 107804314, 107806169, 107819268, 107819272, 107823705, 107826261; histidinol-phosphate aminotransferase: 107808211, HPA; aspartate aminotransferase, cytoplasmic: 107773771, 107778680, 107800998, 107825707; aspartate aminotransferase, mitochondrial: 107784587, 107788146, 107795133, 107801037; bifunctional aspartate aminotransferase and glutamate/aspartate-prephenate aminotransferase: 107800597, 107801356.
  L-Tyrosine <=> Tyramine. L-Tyrosine <=> Tyramine + CO2 (R00736, EC 4.1.1.28). Catalysed by aromatic-L-amino-acid/L-tryptophan decarboxylase: 107788484, 107792430, 107816983, 107821692.
  Caffeic aldehyde <=> Caffeoyl-CoA. Caffeic aldehyde + CoA + NADP+ <=> Caffeoyl-CoA + NADPH + H+ (R01941, EC 1.2.1.44). Catalysed by cinnamoyl-CoA reductase: 107767921, 107768715, 107815050, 107816628.
  Caffeic aldehyde <=> Caffeyl alcohol. Caffeic aldehyde + NADPH + H+ <=> Caffeyl alcohol + NADP+ (R06571, EC 1.1.1.195). Catalysed by cinnamyl-alcohol dehydrogenase: 107763167, CAD14, 107791120, 107791967, 107792503, 107798963, 107799691, 107813287, CAD19, 107823362.
  Caffeyl alcohol <=> Coniferyl alcohol. Caffeyl alcohol + S-Adenosyl-L-methionine <=> Coniferyl alcohol + S-Adenosyl-L-homocysteine (R06575, EC 2.1.1.68). Catalysed by caffeic acid 3-O-methyltransferase / acetylserotonin O-methyltransferase / flavone 3'-O-methyltransferase: 107781704, 107786249, 107788038, 107793948, OMT, 107808034, 107809583, 142176773.
  Coniferyl alcohol <=> Coniferin. UDP-glucose + Coniferyl alcohol <=> UDP + Coniferin (R02594, EC 2.4.1.111). Catalysed by coniferyl-alcohol glucosyltransferase: 107759672, 107775538, 107779492, 107787181, 107787293, 107787375, 107805571, 107819809, 107823584.
  Coniferyl alcohol <=> Guaiacyl lignin (R02596, EC 1.11.1.7). Catalysed by peroxidase: 107758994, 107759554, 107759988, 107760781, 107760860, 107761201, 107761202, 107761204, 107761316, 107761359, 107762405, 107762615, NtPOX2, 107762756, 107763371, 107765489, 107765515, 107765849, 107765883, 107766025, 107766070, 107766775, 107766849, 107767061, 107767062, 107767275, 107767292, 107767390, 107767816, 107768198, 107768677, 107768891, 107769001, 107769244, 107770279, 107770624, 107770743, 107770948, 107770988, 107771165, 107772308, 107772390, 107772520, peroxidase, 107774173, 107775196, 107775490, 107776183, 107776189, 107776268, 107776270, 107776863, 107776899, 107777026, 107777164, 107777207, 107777216, 107777482, 107777661, 107778124, 107778928, 107778977, 107779527, 107779768, 107779962, 107780913, 107781143, PER4-9, 107782876, 107782926, 107782985, 107783272, 107784126, 107784462, 107784515, 107784680, 107785114, 107785292, 107785744, 107786050, 107786414, 107786793, 107786855, 107787136, 107787258, 107787308, 107790005, 107790131, 107790346, 107791473, 107792316, 107792574, 107792575, 107793261, 107793453, 107793463, 107793661, 107793665, 107793805, 107793895, 107794019, 107794273, 107794292, 107794446, 107794678, 107794830, 107794907, 107795596, 107795909, 107796070, 107796071, 107796073, 107796338, 107796640, 107796839, 107797534, 107797651, 107797731, 107798000, 107798103, 107799209, 107799807, 107800469, 107800743, 107801381, 107801566, 107802038, 107804029, 107804614, 107804632, 107804876, 107805162, 107806372, 107806425, 107807056, 107807567, 107807967, 107808758, PER9-6, 107808890, 107808896, 107809480, 107809481, 107810284, 107810395, 107810411, 107810671, 107812376, 107812817, 107813617, 107813838, 107814038, 107814106, 107814252, 107815344, 107815364, 107816323, 107816368, NtPOX1, 107817021, 107818912, 107819395, 107819914, 107820136, 107820307, 107820554, 107821295, 107821570, 107822686, 107822799, 107823423, 107823597, 107823843, 107824082, 107824314, 107825319, 107826273, 107826400, 107826401, 107826490, 107827231, 107828945, 107828946, 107829648, 107829870, 107830366, TOPA, 107830975, 107831769, 107831771, 107831772, 107831773, 107831775, 107831776, 107831777, 107832240, 142161820, 142166576, 142168416, 142168417, 142170394, 142170591, 142171363, 142171367, 142177463, 142177484, 142177485, 142177486, 142177492, 142177493, 142178995, 142180245, 142181273, 142181274, 142181275; peroxiredoxin 6: 107810138, 107823604.
  Coniferyl alcohol <=> 5-Hydroxyconiferyl alcohol. Coniferyl alcohol + NADPH + H+ + Oxygen <=> 5-Hydroxyconiferyl alcohol + NADP+ + H2O (R06573, EC 1.14.13.-). Catalysed by ferulate-5-hydroxylase: 107792945, CYP84A14v1, 107800782, 107811350.
  Caffeic aldehyde <=> Coniferyl aldehyde. Caffeic aldehyde + S-Adenosyl-L-methionine <=> Coniferyl aldehyde + S-Adenosyl-L-homocysteine (R06574, EC 2.1.1.68). Catalysed by caffeic acid 3-O-methyltransferase / acetylserotonin O-methyltransferase / flavone 3'-O-methyltransferase: 107781704, 107786249, 107788038, 107793948, OMT, 107808034, 107809583, 142176773.
  Coniferyl aldehyde <=> Ferulate. Coniferyl aldehyde + H2O + NAD+ <=> Ferulate + NADH + H+ (R05700, EC 1.2.1.68). Catalysed by coniferyl-aldehyde dehydrogenase: 107783292, 107793653.
  Coniferyl aldehyde <=> Ferulate. Coniferyl aldehyde + H2O + NADP+ <=> Ferulate + NADPH + H+ (R05701, EC 1.2.1.68). Catalysed by coniferyl-aldehyde dehydrogenase: 107783292, 107793653.
  4-Coumaryl alcohol <=> 4-Hydroxycinnamyl alcohol 4-D-glucoside. UDP-glucose + 4-Coumaryl alcohol <=> UDP + 4-Hydroxycinnamyl alcohol 4-D-glucoside (R04005, EC 2.4.1.111). Catalysed by coniferyl-alcohol glucosyltransferase: 107759672, 107775538, 107779492, 107787181, 107787293, 107787375, 107805571, 107819809, 107823584.
  4-Coumaryl alcohol <=> p-Hydroxyphenyl lignin (R04007, EC 1.11.1.7). Catalysed by peroxidase: 107758994, 107759554, 107759988, 107760781, 107760860, 107761201, 107761202, 107761204, 107761316, 107761359, 107762405, 107762615, NtPOX2, 107762756, 107763371, 107765489, 107765515, 107765849, 107765883, 107766025, 107766070, 107766775, 107766849, 107767061, 107767062, 107767275, 107767292, 107767390, 107767816, 107768198, 107768677, 107768891, 107769001, 107769244, 107770279, 107770624, 107770743, 107770948, 107770988, 107771165, 107772308, 107772390, 107772520, peroxidase, 107774173, 107775196, 107775490, 107776183, 107776189, 107776268, 107776270, 107776863, 107776899, 107777026, 107777164, 107777207, 107777216, 107777482, 107777661, 107778124, 107778928, 107778977, 107779527, 107779768, 107779962, 107780913, 107781143, PER4-9, 107782876, 107782926, 107782985, 107783272, 107784126, 107784462, 107784515, 107784680, 107785114, 107785292, 107785744, 107786050, 107786414, 107786793, 107786855, 107787136, 107787258, 107787308, 107790005, 107790131, 107790346, 107791473, 107792316, 107792574, 107792575, 107793261, 107793453, 107793463, 107793661, 107793665, 107793805, 107793895, 107794019, 107794273, 107794292, 107794446, 107794678, 107794830, 107794907, 107795596, 107795909, 107796070, 107796071, 107796073, 107796338, 107796640, 107796839, 107797534, 107797651, 107797731, 107798000, 107798103, 107799209, 107799807, 107800469, 107800743, 107801381, 107801566, 107802038, 107804029, 107804614, 107804632, 107804876, 107805162, 107806372, 107806425, 107807056, 107807567, 107807967, 107808758, PER9-6, 107808890, 107808896, 107809480, 107809481, 107810284, 107810395, 107810411, 107810671, 107812376, 107812817, 107813617, 107813838, 107814038, 107814106, 107814252, 107815344, 107815364, 107816323, 107816368, NtPOX1, 107817021, 107818912, 107819395, 107819914, 107820136, 107820307, 107820554, 107821295, 107821570, 107822686, 107822799, 107823423, 107823597, 107823843, 107824082, 107824314, 107825319, 107826273, 107826400, 107826401, 107826490, 107827231, 107828945, 107828946, 107829648, 107829870, 107830366, TOPA, 107830975, 107831769, 107831771, 107831772, 107831773, 107831775, 107831776, 107831777, 107832240, 142161820, 142166576, 142168416, 142168417, 142170394, 142170591, 142171363, 142171367, 142177463, 142177484, 142177485, 142177486, 142177492, 142177493, 142178995, 142180245, 142181273, 142181274, 142181275; peroxiredoxin 6: 107810138, 107823604.
  5-O-Caffeoylshikimic acid <=> Caffeate. 5-O-Caffeoylshikimic acid + H2O <=> Caffeate + Shikimate (R10701, EC 3.1.1.-). Catalysed by caffeoylshikimate esterase: 107763741, 107768371, 107779568, 107780491, 107792922, 107794595, 107815121, 107825176, 107828263.
  Sinapoyl aldehyde <=> Sinapoyl-CoA. Sinapoyl aldehyde + CoA + NADP+ <=> Sinapoyl-CoA + NADPH + H+ (R02220, EC 1.2.1.44). Catalysed by cinnamoyl-CoA reductase: 107767921, 107768715, 107815050, 107816628.
  Sinapoyl aldehyde <=> Sinapate. Sinapoyl aldehyde + NAD+ + H2O <=> Sinapate + NADH + H+ (R07441, EC 1.2.1.68). Catalysed by coniferyl-aldehyde dehydrogenase: 107783292, 107793653.
  Sinapoyl aldehyde <=> Sinapate. Sinapoyl aldehyde + NADP+ + H2O <=> Sinapate + NADPH + H+ (R07442, EC 1.2.1.68). Catalysed by coniferyl-aldehyde dehydrogenase: 107783292, 107793653.
  Geranylgeranyl diphosphate <=> Phytyl diphosphate. Geranylgeranyl diphosphate + 3 H+ + 3 NADPH <=> Phytyl diphosphate + 3 NADP+ (R02063, EC 1.3.1.83). Catalysed by geranylgeranyl diphosphate/geranylgeranyl-bacteriochlorophyllide a reductase: 107769989, chlP (107783257), 107803012, GGR (107830453).
  Geranylgeranyl diphosphate <=> all-trans-Nonaprenyl diphosphate. Geranylgeranyl diphosphate + 5 Isopentenyl diphosphate <=> all-trans-Nonaprenyl diphosphate + 5 Diphosphate (R09251, EC 2.5.1.85). Catalysed by all-trans-nonaprenyl-diphosphate synthase: 107765960, 107832641.
  (E,E)-Geranyllinalool <=> (E,E)-4,8,12-Trimethyltrideca-1,3,7,11-tetraene. (E,E)-Geranyllinalool + [Reduced NADPH---hemoprotein reductase] + Oxygen <=> (E,E)-4,8,12-Trimethyltrideca-1,3,7,11-tetraene + But-3-en-2-one + [Oxidized NADPH---hemoprotein reductase] + 2 H2O (R10562, EC 1.14.14.58). Catalysed by trimethyltridecatetraene/dimethylnonatriene synthase: 107766114, 107799574.
  ent-7alpha-Hydroxykaur-16-en-19-oic acid <=> 6beta,7beta-Dihydroxykaurenoic acid. ent-7alpha-Hydroxykaur-16-en-19-oic acid + [Reduced NADPH---hemoprotein reductase] + Oxygen <=> 6beta,7beta-Dihydroxykaurenoic acid + [Oxidized NADPH---hemoprotein reductase] + H2O (R06296, EC 1.14.14.107). Catalysed by ent-kaurenoic acid monooxygenase: 107780044, 107794300.
  all-trans-Neurosporene <=> beta-Zeacarotene (R04801, EC 5.5.1.19). Catalysed by lycopene beta-cyclase: CrtL-1, 107809095.
  Dimethylallyl diphosphate <=> tRNA containing 6-isopentenyladenosine. Dimethylallyl diphosphate + tRNA adenine <=> Diphosphate + tRNA containing 6-isopentenyladenosine (R01122, EC 2.5.1.75). Catalysed by tRNA dimethylallyltransferase: 107782133, 107819295, 107820638, 107820976.
  cis-Zeatin <=> O-beta-D-Glucopyranosyl-cis-zeatin. UDP-glucose + cis-Zeatin <=> UDP + O-beta-D-Glucopyranosyl-cis-zeatin (R07260, EC 2.4.1.215). Catalysed by cis-zeatin O-glucosyltransferase: 107759941, 107762426, 107762671, 107762674, 107768192, 107769776, 107773195, 107775337, 107777316, 107777483, 107779041, 107780615, 107783970, 107788105, 107788106, 107788121, 107788645, 107788648, 107790576, 107793755, 107795312, 107795315, 107795317, 107795841, 107795998, 107796877, 107798741, 107801620, 107806667, 107808866, 107810448, 107813049, 107815118, 107815610, 107821474, 107824556, 107825739, 107826712, 107827742, 107831740, 107832357, 107832411, 142164272, 142169468, 142170811, 142170812.
  Dimethylallyl diphosphate <=> N6-(delta2-Isopentenyl)-adenosine 5'-monophosphate. Dimethylallyl diphosphate + AMP <=> Diphosphate + N6-(delta2-Isopentenyl)-adenosine 5'-monophosphate (R04038, EC 2.5.1.27). Catalysed by adenylate dimethylallyltransferase (cytokinin synthase): 107760037, 107766196, 107781850, 107786090, 107792663, 107795022, 107805874, 107811981, 107813740, 107814501, 107816040, 107818758, 107821104.
  N6-(delta2-Isopentenyl)-adenosine 5'-monophosphate <=> trans-Zeatin riboside monophosphate. N6-(delta2-Isopentenyl)-adenosine 5'-monophosphate + [Reduced NADPH---hemoprotein reductase] + Oxygen <=> trans-Zeatin riboside monophosphate + [Oxidized NADPH---hemoprotein reductase] + H2O (R08055). Catalysed by cytokinin trans-hydroxylase: 107766411, 107810781.
  Dihydrozeatin <=> Dihydrozeatin-O-glucoside. Dihydrozeatin + UDP-glucose <=> Dihydrozeatin-O-glucoside + UDP (R08076, EC 2.4.1.-). Catalysed by UDP-glucosyltransferase 73C: 107759110, 107761609, 107761611, 107766511, 107770228, 107774270, 107778097, 107795159, 107795162, 107814959, 107814969, 107824610.
  N6-(Delta2-Isopentenyl)-adenine <=> Adenine. N6-(Delta2-Isopentenyl)-adenine + H2O + Acceptor <=> Adenine + 3-Methyl-2-butenal + Reduced acceptor (R05708, EC 1.5.99.12). Catalysed by cytokinin dehydrogenase: 107767396, 107778197, 107786307, 107790677, 107791003, 107793379, 107799019, 107800706, 107800769, 107801329, 107814889, 107816221, 107817189, 107818107.
  Dimethylallyl diphosphate <=> Isopentenyladenosine-5'-triphosphate. Dimethylallyl diphosphate + ATP <=> Isopentenyladenosine-5'-triphosphate + Diphosphate (R08051, EC 2.5.1.112). Catalysed by adenylate dimethylallyltransferase (cytokinin synthase): 107760037, 107766196, 107781850, 107786090, 107792663, 107795022, 107805874, 107811981, 107813740, 107814501, 107816040, 107818758, 107821104.
  Isopentenyladenosine-5'-triphosphate <=> trans-Zeatin riboside triphosphate. Isopentenyladenosine-5'-triphosphate + [Reduced NADPH---hemoprotein reductase] + Oxygen <=> trans-Zeatin riboside triphosphate + [Oxidized NADPH---hemoprotein reductase] + H2O (R08053). Catalysed by cytokinin trans-hydroxylase: 107766411, 107810781.
  Dimethylallyl diphosphate <=> 1-Hydroxy-2-methyl-2-butenyl 4-diphosphate. Dimethylallyl diphosphate + 2 Oxidized ferredoxin + H2O <=> 1-Hydroxy-2-methyl-2-butenyl 4-diphosphate + 2 Reduced ferredoxin + 2 H+ (R08210, EC 1.17.7.4). Catalysed by 4-hydroxy-3-methylbut-2-en-1-yl diphosphate reductase: ISPH, 107765472.
  Menaquinone <=> Menaquinol. Menaquinone + H+ + NADH <=> Menaquinol + NAD+ (R02964, EC 1.6.5.2). Catalysed by NAD(P)H dehydrogenase (quinone): 107761412, 107761616, 107762151, 107765136, 107786342, 107786454, 107788535, 107790925, 107793479, 107797989, 107805876, 107808878, 107817434, 107820139, 107829401.
  Phylloquinol <=> Phylloquinone. Phylloquinone + NADH + H+ <=> Phylloquinol + NAD+ (R03816, EC 1.6.5.2). Catalysed by NAD(P)H dehydrogenase (quinone): 107761412, 107761616, 107762151, 107765136, 107786342, 107786454, 107788535, 107790925, 107793479, 107797989, 107805876, 107808878, 107817434, 107820139, 107829401.
  L-Glutamate <=> 2-Oxoglutarate. 2 L-Glutamate + NAD+ <=> L-Glutamine + 2-Oxoglutarate + NADH + H+ (R00093, EC 1.4.1.14). Catalysed by glutamate synthase (NADH): 107809098.
  2-Oxoglutarate <=> Succinyl-CoA. 2-Oxoglutarate + CoA + NAD+ <=> Succinyl-CoA + CO2 + NADH + H+ (R08549, EC 1.2.1.105). Catalysed by 2-oxoglutarate dehydrogenase E1 component: 107760583, 107772051, 107813217; dihydrolipoyl dehydrogenase: 107782283, 107783795, 107794842, 107802918, 107803150, 107813704, 107816379, 107821052, 107822944, 107823550; 2-oxoglutarate dehydrogenase E2 component (dihydrolipoamide succinyltransferase): 107800735, 107819849, 107828007.
  L-Glutamate <=> L-Glutamyl 5-phosphate. ATP + L-Glutamate <=> ADP + L-Glutamyl 5-phosphate (R00239, EC 2.7.2.11). Catalysed by delta-1-pyrroline-5-carboxylate synthetase: 107773204, 107776743, 107797411, P5CS (107819560).
  L-Glutamate <=> N-Acetyl-L-glutamate. Acetyl-CoA + L-Glutamate <=> CoA + N-Acetyl-L-glutamate (R00259, EC 2.3.1.1). Catalysed by glutamate N-acetyltransferase / amino-acid N-acetyltransferase: 107783830, 107799701; amino-acid N-acetyltransferase: 107769266, 107774310, 107804156, 107822218.
  N-Acetyl-L-glutamate <=> N-Acetyl-L-glutamate 5-phosphate. ATP + N-Acetyl-L-glutamate <=> ADP + N-Acetyl-L-glutamate 5-phosphate (R02649, EC 2.7.2.8). Catalysed by acetylglutamate kinase: 107803486, 107816907.
  Uroporphyrinogen I <=> Coproporphyrinogen I. Uroporphyrinogen I <=> Coproporphyrinogen I + 4 CO2 (R04972, EC 4.1.1.37). Catalysed by uroporphyrinogen decarboxylase: 107765624, 107768723, 107800512, 107807289, DCUP, 107829118.
  Coproporphyrinogen III <=> Coproporphyrin III. Coproporphyrinogen III + 3 Oxygen <=> Coproporphyrin III + 3 Hydrogen peroxide (R04178, EC 1.3.3.15). Catalysed by protoporphyrinogen/coproporphyrinogen III oxidase: 107761284, 107780878, NtPPOX2, NtPPOX1.
  Protoporphyrin <=> Magnesium protoporphyrin. ATP + Protoporphyrin + Magnesium cation + H2O <=> ADP + Orthophosphate + Magnesium protoporphyrin + 2 H+ (R03877, EC 6.6.1.1). Catalysed by magnesium chelatase subunit H: ChlH (107791852), 107802255; magnesium chelatase subunit D: 107788874, 107804319, 107820629; magnesium chelatase subunit I: CHLI (107764312), 107783891.
  Magnesium protoporphyrin <=> Magnesium protoporphyrin monomethyl ester. S-Adenosyl-L-methionine + Magnesium protoporphyrin <=> S-Adenosyl-L-homocysteine + Magnesium protoporphyrin monomethyl ester (R04237, EC 2.1.1.11). Catalysed by magnesium-protoporphyrin O-methyltransferase: 107820682, 107822811.
  Magnesium protoporphyrin monomethyl ester <=> 13(1)-Hydroxy-magnesium-protoporphyrin IX 13-monomethyl ester. Magnesium protoporphyrin monomethyl ester + NADPH + H+ + Oxygen <=> 13(1)-Hydroxy-magnesium-protoporphyrin IX 13-monomethyl ester + NADP+ + H2O (R06265, EC 1.14.13.81). Catalysed by magnesium-protoporphyrin IX monomethyl ester (oxidative) cyclase: 107777980, 107786828.
  13(1)-Hydroxy-magnesium-protoporphyrin IX 13-monomethyl ester <=> 13(1)-Oxo-magnesium-protoporphyrin IX 13-monomethyl ester. 13(1)-Hydroxy-magnesium-protoporphyrin IX 13-monomethyl ester + NADPH + H+ + Oxygen <=> 13(1)-Oxo-magnesium-protoporphyrin IX 13-monomethyl ester + NADP+ + 2 H2O (R06266, EC 1.14.13.81). Catalysed by magnesium-protoporphyrin IX monomethyl ester (oxidative) cyclase: 107777980, 107786828.
  13(1)-Oxo-magnesium-protoporphyrin IX 13-monomethyl ester <=> Divinylprotochlorophyllide. 13(1)-Oxo-magnesium-protoporphyrin IX 13-monomethyl ester + NADPH + H+ + Oxygen <=> Divinylprotochlorophyllide + NADP+ + 2 H2O (R06267, EC 1.14.13.81). Catalysed by magnesium-protoporphyrin IX monomethyl ester (oxidative) cyclase: 107777980, 107786828.
  Heme <=> Heme O. Heme + H2O + trans,trans-Farnesyl diphosphate <=> Heme O + Diphosphate (R07411, EC 2.5.1.141). Catalysed by heme o synthase: 107780480, 107829283.
  Heme O <=> Heme A. Heme O + H2O + 2 Acceptor <=> Heme A + 2 Reduced acceptor (R07412, EC 1.17.99.9). Catalysed by heme a synthase: 107763478, 107830583.
  Heme <=> Biliverdin. Heme + 6 Reduced ferredoxin + 3 Oxygen + 6 H+ <=> Biliverdin + Fe2+ + CO + 6 Oxidized ferredoxin + 3 H2O (R11579, EC 1.14.15.20). Catalysed by heme oxygenase (biliverdin-producing, ferredoxin): HO1 (107792958), HO1 (107818591).
  3-Phospho-D-glycerate <=> 3-Phospho-D-glyceroyl phosphate. ATP + 3-Phospho-D-glycerate <=> ADP + 3-Phospho-D-glyceroyl phosphate (R01512, EC 2.7.2.3). Catalysed by phosphoglycerate kinase: 107783850, 107787830, 107791283, 107798205, 107802987, 107811868, 107813429, 107818768, 107823697.
  3-Phospho-D-glycerate <=> 3-Phosphonooxypyruvate. 3-Phospho-D-glycerate + NAD+ <=> 3-Phosphonooxypyruvate + NADH + H+ (R01513, EC 1.1.1.95). Catalysed by D-3-phosphoglycerate dehydrogenase / 2-oxoglutarate reductase: 107771022, 107785065, 107787868, 107794066, 107808555, 107832592.
  L-Serine <=> Pyruvate. L-Serine <=> Pyruvate + Ammonia (R00220, EC 4.3.1.19). Catalysed by threonine dehydratase: 107779958, 107789605, 107804602, 107815334, 107818180.
  L-Serine <=> O-Phospho-L-serine. O-Phospho-L-serine + H2O <=> L-Serine + Orthophosphate (R00582, EC 3.1.3.3). Catalysed by phosphoserine phosphatase: 107780735, 107791189, 107802392.
  O-Phospho-L-serine <=> 3-Phosphonooxypyruvate. O-Phospho-L-serine + 2-Oxoglutarate <=> 3-Phosphonooxypyruvate + L-Glutamate (R04173, EC 2.6.1.52). Catalysed by phosphoserine aminotransferase: 107777146, 107804364.
  L-Cystathionine <=> L-Homocysteine. L-Cystathionine + H2O <=> L-Homocysteine + Ammonia + Pyruvate (R01286, EC 4.4.1.13). Catalysed by cysteine-S-conjugate beta-lyase: 107760581, 107781475, 107784322, 107786229.
  2-(2'-Methylthio)ethylmalic acid <=> 3-(2'-Methylthio)ethylmalic acid (R08620, EC 4.2.1.170). Catalysed by 3-isopropylmalate/(R)-2-methylmalate dehydratase large subunit: 107788624, 107788625, 107796306, 107796699.
  2-Oxo-5-methylthiopentanoic acid <=> Homomethionine. 2-Oxo-5-methylthiopentanoic acid + L-Amino acid <=> Homomethionine + 2-Oxo acid (R08622, EC 2.6.1.-). Catalysed by branched-chain amino acid aminotransferase: 107769252, 107773288, 107773471, 107774243, 107774808, 107778190, 107787882, 107789775, 107794675, 107796186, 107800636, 107813693, 107814143, 107824411.
  4-Methylthiobutylthiohydroximate <=> 3-Methylthiopropyl-desulfoglucosinolate. 4-Methylthiobutylthiohydroximate + UDP-glucose <=> 3-Methylthiopropyl-desulfoglucosinolate + UDP (R08668, EC 2.4.1.195). Catalysed by N-hydroxythioamide S-beta-glucosyltransferase: 107815256, 107817482.
  L-Homocysteine <=> L-Methionine. 5-Methyltetrahydropteroyltri-L-glutamate + L-Homocysteine <=> Tetrahydropteroyltri-L-glutamate + L-Methionine (R04405, EC 2.1.1.14). Catalysed by 5-methyltetrahydropteroyltriglutamate--homocysteine methyltransferase: 107763602, 107768359, 107791827, 107797732, 107811094, 107827442.
  L-Homocysteine <=> L-Methionine. S-Methyl-L-methionine + L-Homocysteine <=> 2 L-Methionine (R11063, EC 2.1.1.10). Catalysed by homocysteine S-methyltransferase: 107759758, 107796068, 107798163, 107799272, 107823528, 107831596.
  2-Phospho-D-glycerate <=> Phosphoenolpyruvate. 2-Phospho-D-glycerate <=> Phosphoenolpyruvate + H2O (R00658, EC 4.2.1.11). Catalysed by enolase 1/2/3: 107763133, enolase (107776643), 107779604, 107781796, 107782995, 107792078, 107806838, 107808060, 107832416.
  2-Phospho-D-glycerate <=> 3-Phospho-D-glycerate (R01518, EC 5.4.2.11, 5.4.2.12). Catalysed by 2,3-bisphosphoglycerate-dependent phosphoglycerate mutase: 107764111, 107783863, 107784659, 107814760, 142166279; 2,3-bisphosphoglycerate-independent phosphoglycerate mutase: PGAM-I (107769473), 107831677; 2,3-bisphosphoglycerate-dependent phosphoglycerate mutase: 107761213, 107763739, 107803360.
  Ammonia <=> L-Glutamine. L-Glutamine + H2O <=> L-Glutamate + Ammonia (R00256, EC 6.3.5.5). Catalysed by carbamoyl-phosphate synthase large subunit: CARB, 107823266; carbamoyl-phosphate synthase small subunit: 107778194, 107793380.
  L-Proline <=> (S)-1-Pyrroline-5-carboxylate. L-Proline + NAD+ <=> (S)-1-Pyrroline-5-carboxylate + NADH + H+ (R01248, EC 1.5.1.2). Catalysed by pyrroline-5-carboxylate reductase: 107788377, 107814177.
  L-Proline <=> (S)-1-Pyrroline-5-carboxylate. L-Proline + NADP+ <=> (S)-1-Pyrroline-5-carboxylate + NADPH + H+ (R01251, EC 1.5.1.2). Catalysed by pyrroline-5-carboxylate reductase: 107788377, 107814177.
  L-Proline <=> (S)-1-Pyrroline-5-carboxylate. L-Proline + Quinone <=> (S)-1-Pyrroline-5-carboxylate + Hydroquinone (R01253, EC 1.5.5.2). Catalysed by proline dehydrogenase: 107764952, cig1 (107777338), PROX2 (107783527), PROX1 (107790219).
  ATP + Glycerol <=> ADP + sn-Glycerol 3-phosphate (R00847, EC 2.7.1.30). Catalysed by glycerol kinase: 107785720, 107831988.
  Links sn-Glycerol 3-phosphate and Glycerol. sn-Glycerol 3-phosphate + H2O <=> Glycerol + Orthophosphate (R00841, EC 3.1.3.21). Catalysed by (DL)-glycerol-3-phosphatase: 107785265, 107793310, 107814702.
  ADP <=> ATP. ATP + H2O <=> ADP + Orthophosphate (R00086, EC 3.6.1.15, 3.6.1.5). Catalysed by apyrase: 107771380, 107815554; nucleoside-triphosphatase: 107767997, 107781189; apyrase: 107764352, 107769955, APY1 (107771917), 107774476, 107783879, 107786853, 107798219, 107817214.
  Links 1-Acylglycerol and Glycerol. 1-Acylglycerol + H2O <=> Glycerol + Fatty acid (R01351, EC 3.1.1.23). Catalysed by acylglycerol lipase: 107764950, 107775843, 107777694, 107780566, 107788331, 107791480, 107794937, 107798771, 107799277, 107802268, 107808804, 107812700, 107812710, 107819801.
  Links D-Glyceraldehyde and D-Glycerate. D-Glyceraldehyde + NAD+ + H2O <=> D-Glycerate + NADH + H+ (R01752, EC 1.2.1.3). Catalysed by aldehyde dehydrogenase (NAD+): 107764230, 107766679, 107766867, 107775989, 107777569, 107782067, 107783944, 107794974, 107797234, 107801292, 107801557, 107802760, 107810490, 107823625; aldehyde dehydrogenase family 7 member A1: 107796971, 107816273.
  Links Triacylglycerol and 1,2-Diacyl-sn-glycerol. Triacylglycerol + H2O <=> 1,2-Diacyl-sn-glycerol + Fatty acid (R02250, EC 3.1.1.3). Catalysed by TAG lipase / steryl ester hydrolase / phospholipase A2 / LPA acyltransferase: 107776305, 107786500, 107786666, 107807884.
  1,2-Diacyl-sn-glycerol <=> Phosphatidate. Phosphatidate + H2O <=> 1,2-Diacyl-sn-glycerol + Orthophosphate (R02239, EC 3.1.3.4). Catalysed by phosphatidate phosphatase LPIN: 107772144, 107772145, 107794090, 107806648, 107808338, 107808344, 107825887; diacylglycerol diphosphate phosphatase / phosphatidate phosphatase: 107777374, 107791050, 107798410, 107805137, 107813721, 107819401, 107819521, 107821019.
  Phosphatidylserine <=> Phosphatidylethanolamine. Phosphatidylserine <=> Phosphatidylethanolamine + CO2 (R02055, EC 4.1.1.65). Catalysed by phosphatidylserine decarboxylase: 107761389, 107764618, 107766174, 107786650.
  Phosphatidylethanolamine <=> Phosphatidate. Phosphatidylethanolamine + H2O <=> Ethanolamine + Phosphatidate (R02051, EC 3.1.4.4). Catalysed by phospholipase D1/2: 107759472, 107760012, 107761687, 107763913, 107764167, 107772442, 107774768, 107775273, PLD1 (107779725), 107779964, 107780369, 107780633, 107780667, 107782014, 107785085, 107788090, 107790413, 107790804, 107791498, 107792301, 107802388, 107805287, 107811438, 107812789, 107816342, 107817599, 107818230, 107820441, 107820864, 107824503; phospholipase D3/4: 107775107, 107812157.
  Phosphatidate <=> CDP-diacylglycerol. CTP + Phosphatidate <=> Diphosphate + CDP-diacylglycerol (R01799, EC 2.7.7.41). Catalysed by phosphatidate cytidylyltransferase: 107761528, 107765703, 107778349, 107785528, 107802310, 107806310, 107821937, 107828630.
